I46 (AGStecher/OMM12-Resource): 10-cis-heptadecenoyl-CoA degradation (yeast)
Organism: [Clostridium] innocuum
24 reactions and 3 genes.

- CoA + 3-Oxoadipyl-CoA -> Acetyl-CoA + Succinyl-CoA in the cytosol. Succinyl-CoA:acetyl-CoA C-acyltransferase (EC 2.3.1.9, 2.3.1.16), encoded by QQR26025_1 or QQR26026_1. KEGG R00829; MetaNetX MNXR94967.
- Acetyl-CoA + Propionyl-CoA <-> CoA + 2-Methylacetoacetyl-CoA in the cytosol. acetyl-CoA:propanoyl-CoA 2-C-acetyltransferase (EC 2.3.1.9, 2.3.1.16), encoded by QQR26025_1 or QQR26026_1. KEGG R00927; MetaNetX MNXR95195.
- Acetyl-CoA + Butyryl-CoA <-> CoA + 3-Oxohexanoyl-CoA in the cytosol. butanoyl-CoA:acetyl-CoA C-butanoyltransferase (EC 2.3.1.9, 2.3.1.16), encoded by QQR26025_1 or QQR26026_1. KEGG R01177; MetaNetX MNXR95196.
- Acetyl-CoA + Octanoyl-CoA <-> CoA + 3-Oxodecanoyl-CoA in the cytosol. Octanoyl-CoA:acetyl-CoA C-acyltransferase (EC 2.3.1.9, 2.3.1.16), encoded by QQR26025_1 or QQR26026_1. KEGG R03778; MetaNetX MNXR95198.
- Acetyl-CoA + Myristoyl-CoA <-> CoA + 3-Oxopalmitoyl-CoA in the cytosol. myristoyl-CoA:acetylCoA C-myristoyltransferase (EC 2.3.1.9, 2.3.1.16), encoded by QQR26025_1 or QQR26026_1. KEGG R03991; MetaNetX MNXR95203.
- Acetyl-CoA + Decanoyl-CoA <-> CoA + 3-Oxododecanoyl-CoA in the cytosol. Decanoyl-CoA:acetyl-CoA C-acyltransferase (EC 2.3.1.9, 2.3.1.16), encoded by QQR26025_1 or QQR26026_1. KEGG R04742; MetaNetX MNXR95200.
- Acetyl-CoA + Hexanoyl-CoA <-> CoA + 3-Oxooctanoyl-CoA in the cytosol. Hexanoyl-CoA:acetyl-CoA C-acyltransferase (EC 2.3.1.9, 2.3.1.16), encoded by QQR26025_1 or QQR26026_1. KEGG R04747; MetaNetX MNXR109092.
- CoA + Benzoyl acetyl-CoA <-> H+ + Acetyl-CoA + Benzoyl-CoA in the cytosol. rxn03796 (EC 2.3.1.9, 2.3.1.16), encoded by QQR26025_1 or QQR26026_1. KEGG R05506; MetaNetX MNXR109642.
- Acetyl-CoA + Acyl-CoA <-> CoA + 3-Oxoacyl-CoA in the cytosol. Acyl-CoA:acetyl-CoA C-acyltransferase (EC 2.3.1.9, 2.3.1.16), encoded by QQR26025_1 or QQR26026_1. KEGG R00391; MetaNetX MNXR100928.
- Acetyl-CoA + Lauroyl-CoA <-> CoA + 3-Oxotetradecanoyl-CoA in the cytosol. Lauroyl-CoA:acetyl-CoA C-acyltransferase (EC 2.3.1.9, 2.3.1.16), encoded by QQR26025_1 or QQR26026_1. KEGG R03858; MetaNetX MNXR95201.
- Acetyl-CoA + OPC6-CoA <-> CoA + 3-Oxo-OPC8-CoA in the cytosol. rxn07681 (EC 2.3.1.9, 2.3.1.16), encoded by QQR26025_1 or QQR26026_1. KEGG R07891; MetaNetX MNXR111474.
- Acetyl-CoA + OPC4-CoA <-> CoA + 3-Oxo-OPC6-CoA in the cytosol. rxn07685 (EC 2.3.1.9, 2.3.1.16), encoded by QQR26025_1 or QQR26026_1. KEGG R07895; MetaNetX MNXR111478.
- Acetyl-CoA + (+)-7-Isojasmonic acid CoA <-> CoA + 3-Oxo-OPC4-CoA in the cytosol. rxn07689 (EC 2.3.1.9, 2.3.1.16), encoded by QQR26025_1 or QQR26026_1. KEGG R07899; MetaNetX MNXR111482.
- Acetyl-CoA + (4Z,7Z,10Z,13Z,16Z,19Z)-Docosahexaenoyl-CoA <-> CoA + (6Z,9Z,12Z,15Z,18Z,21Z)-3-Oxotetracosahexa-6,9,12,15,18,21-enoyl-CoA in the cytosol. rxn07727 (EC 2.3.1.9, 2.3.1.16), encoded by QQR26025_1 or QQR26026_1. KEGG R07937; MetaNetX MNXR111520.
- Acetyl-CoA + (4Z,7Z,10Z,13Z,16Z)-Docosapentaenoyl-CoA <-> CoA + (6Z,9Z,12Z,15Z,18Z)-3-Oxotetracosapenta-6,9,12,15,18-enoyl-CoA in the cytosol. rxn07743 (EC 2.3.1.9, 2.3.1.16), encoded by QQR26025_1 or QQR26026_1. KEGG R07953; MetaNetX MNXR111536.
- CoA + 7-Methyl-3-oxo-6-octenoyl-CoA <-> Acetyl-CoA + 5-Methylhex-4-enoyl-CoA in the cytosol. 7-methyl-3-oxo-6-octenoyl-CoA:acetyl-CoA C-acyltransferase (EC 2.3.1.9, 2.3.1.16), encoded by QQR26025_1 or QQR26026_1. KEGG R08091; MetaNetX MNXR111670.
- CoA + 5-Methyl-3-oxo-4-hexenoyl-CoA <-> H+ + Acetyl-CoA + Dimethylacryloyl-CoA in the cytosol. 3-methylcrotonyl-CoA:acetyl-CoA C-acyltransferase (EC 2.3.1.9, 2.3.1.16), encoded by QQR26025_1 or QQR26026_1. KEGG R08095; MetaNetX MNXR111674.
- CoA + 3alpha,7alpha-Dihydroxy-5beta-24-oxocholestanoyl-CoA -> Propionyl-CoA + Chenodeoxyglycocholoyl-CoA in the cytosol. acetyl-CoA C-acyltransferase, putative / 3-ketoacyl-CoA thiolase, putative (EC 2.3.1.9, 2.3.1.16), encoded by QQR26025_1 or QQR26026_1.
- CoA + 3-Oxostearoyl-CoA -> H+ + Acetyl-CoA + Palmitoyl-CoA in the cytosol. 3-ketoacyl-CoA thiolase (EC 2.3.1.9, 2.3.1.16), encoded by QQR26025_1 or QQR26026_1.
- O2 + Palmitoyl-CoA -> H2O2 + (2E)-Hexadecenoyl-CoA in the cytosol. acyl-CoA oxidase (hexadecanoyl-CoA), peroxisomal (EC 1.3.3.6), encoded by QQR25552_1.
- H+ + O2 + strcoa -> H2O2 + (2E)-Octadecenoyl-CoA in the cytosol. acyl-CoA oxidase (octadecanoyl-CoA), peroxisomal (EC 1.3.3.6), encoded by QQR25552_1.
- O2 + Myristoyl-CoA -> H2O2 + (2E)-Tetradecenoyl-CoA in the cytosol. acyl-CoA oxidase (EC 1.3.3.6), encoded by QQR25552_1.
- O2 + Lauroyl-CoA -> H2O2 + (2E)-Dodecenoyl-CoA in the cytosol. acyl-CoA oxidase (dodecanoyl-CoA), peroxisomal (EC 1.3.3.6), encoded by QQR25552_1.
- O2 + Decanoyl-CoA -> H2O2 + (2E)-Decenoyl-CoA in the cytosol. acyl-CoA oxidase (decanoyl-CoA), peroxisomal (EC 1.3.3.6), encoded by QQR25552_1.